De Novo Triacylglycerol Biosynthesis TG(20:1(11Z)/16:1(9Z)/20:4(8Z,11Z,14Z,17Z)) (SMP0022705, PW023580)

Organism: Homo sapiens
Category: Metabolic

Summary
A triglyceride (TG, triacylglycerol, TAG, or triacylglyceride) is an ester derived from glycerol and three fatty acids. Triglycerides are the main constituents of body fat in humans and other animals, as well as vegetable fat. They are also present in the blood to enable the bidirectional transference of adipose fat and blood glucose from the liver, and are a major component of human skin oils. (Wikipedia) De novo biosynthesis of triglycerides is also known as the phosphatidic acid pathway, and it is mainly associated with the liver and adipose tissue. All membrane-localized enzymes are coloured dark green in the image. First, dihydroxyacetone phosphate (or glycerone phosphate) from glycolysis is used by the cytosolic enzyme glycerol-3-phosphate dehydrogenase [NAD(+)] to synthesize sn-glycerol 3-phosphate. Second, the mitochondrial outer membrane enzyme glycerol-3-phosphate acyltransferase esterifies an acyl-group to the sn-1 position of sn-glycerol 3-phosphate to form 1-acyl-sn-glycerol 3-phosphate (lysophosphatidic acid or LPA). The next three steps are localized to the endoplasmic reticulum membrane. The enzyme 1-acyl-sn-glycerol-3-phosphate acyltransferase converts LPA into phosphatidic acid (1,2-diacyl-sn-glycerol 3-phosphate) by esterifying an acyl-group to the sn-2 position of the glycerol backbone. Next, magnesium-dependent phosphatidate phosphatase catalyzes the conversion of phosphatidic acid into diacylglycerol. Last, the enzyme diacylglycerol O-acyltransferase synthesizes triacylglycerol from diacylglycerol and a fatty acyl-CoA.

Reactions and transport
1. NADH + Dihydroxyacetone phosphate + Hydrogen Ion => NAD + Glycerol 3-phosphate; catalyst: Glycerol-3-phosphate dehydrogenase [NAD(+)], cytoplasmic (GPD1)
2. Gondoyl-CoA + Glycerol 3-phosphate => Coenzyme A + LPA(20:1(11Z)/0:0); catalyst: Glycerol-3-phosphate acyltransferase 1, mitochondrial (GPAM)
3. LPA(20:1(11Z)/0:0) + Palmitoleyl-CoA => Coenzyme A + PA(20:1(11Z)/16:1(9Z)); catalyst: 1-acyl-sn-glycerol-3-phosphate acyltransferase alpha (AGPAT1)
4. Water + PA(20:1(11Z)/16:1(9Z)) => DG(20:1(11Z)/16:1(9Z)/0:0) + Phosphate; catalyst: Phosphatidate phosphatase LPIN1 (LPIN1)
5. DG(20:1(11Z)/16:1(9Z)/0:0) + Eicosatetraenoyl-CoA => TG(20:1(11Z)/16:1(9Z)/20:4(8Z,11Z,14Z,17Z)) + Coenzyme A; catalyst: Diacylglycerol O-acyltransferase 1 (DGAT1)

Linked pathways
Glycolysis via Dihydroxyacetone phosphate

Proteins
Glycerol-3-phosphate acyltransferase 1, mitochondrial (GPAM, Q9HCL2); Glycerol-3-phosphate dehydrogenase [NAD(+)], cytoplasmic (GPD1, P21695); 1-acyl-sn-glycerol-3-phosphate acyltransferase alpha (AGPAT1, Q99943); Diacylglycerol O-acyltransferase 1 (DGAT1, O75907); Phosphatidate phosphatase LPIN1 (LPIN1, Q14693)

Metabolites
Coenzyme A; DG(20:1(11Z)/16:1(9Z)/0:0); Dihydroxyacetone phosphate; Eicosatetraenoyl-CoA; Glycerol 3-phosphate; Gondoyl-CoA; Hydrogen Ion; LPA(20:1(11Z)/0:0); NAD; NADH; PA(20:1(11Z)/16:1(9Z)); Palmitoleyl-CoA; Phosphate; TG(20:1(11Z)/16:1(9Z)/20:4(8Z,11Z,14Z,17Z)); Water

References
PMID 18238778, PMID 21873652, PMID 16214399, PMID 8944226, PMID 24549054, PMID 7772607, PMID 14702039, PMID 17974005